SRR9274872.asm1 (Gibbons-Lab/2021_microbiome_course_data): Histidine metabolism
Organism: an organism or community that the file does not name
18 reactions and 17 genes.
The model file names no subsystems; reactions are grouped by the subsystem or pathway that their identifiers have in BiGG, VMH, KEGG or MetaCyc, so a group may be only a fragment of its pathway.

reaction | equation | compartment | EC | gene rule | PMID
NFORGLUAH: N-Formyl-L-glutamate amidohydrolase | N-Formyl-L-glutamate + H2O -> Formate + L-Glutamate + H+ | cytosol | 3.5.1.68 | - | -
HSTPT: Histidinol-phosphate transaminase | L-Glutamate + 3-(Imidazol-4-yl)-2-oxopropyl phosphate -> 2-Oxoglutarate + L-Histidinol phosphate | cytosol | 2.6.1.9 | k141_162_7 or k141_43_79 or k141_47_16 | -
HISTP: Histidinol-phosphatase | H2O + L-Histidinol phosphate -> L-Histidinol + Phosphate | cytosol | 3.1.3.15 | k141_121_2 or k141_47_17 | -
HDH: Histidinol dehydrogenase, cytosol | H2O + L-Histidinol + 2 NAD+ -> 3 H+ + L-Histidine + 2 NADH | cytosol | 1.1.1.23 | k141_47_15 | -
HISDr: Histidase r | L-Histidine -> Ammonium + Urocanate | cytosol | 4.3.1.3 | k141_11_20 | -
URCN: Urocanase | H2O + Urocanate -> 4-Imidazolone-5-propanoate | cytosol | 4.2.1.49 | k141_11_24 | -
IZPN: Imidazolonepropionase | 4-Imidazolone-5-propanoate + H2O -> N-Formimidoyl-L-glutamate | cytosol | 3.5.2.7 | k141_11_22 | -
GluForTx: Formimidoyltransferase cyclodeaminase | N-Formimidoyl-L-glutamate + 5,6,7,8-Tetrahydrofolate -> 5-Formiminotetrahydrofolate + L-Glutamate | cytosol | 2.1.2.5, 4.3.1.4 | k141_11_23 | -
HISTD: Histidinol dehydrogenase | H2O + L-Histidinol + 2 NAD+ -> 3 H+ + L-Histidine + 2 NADH | cytosol | 1.1.1.23 | k141_47_15 | -
HISTDa: Histidinol dehydrogenase step (Histidinal forming) | L-Histidinol + NAD+ <-> H+ + L-histidinal + NADH | cytosol | - | k141_47_15 | -
HISTDb: Histidinol dehydrogenase (histidine forming) | H2O + L-histidinal + NAD+ -> 2 H+ + L-Histidine + NADH | cytosol | - | k141_47_15 | -
PRPPS: Phosphoribosylpyrophosphate synthetase | ATP + Alpha-D-Ribose 5-phosphate <-> AMP + H+ + 5-Phospho-alpha-D-ribose 1-diphosphate | cytosol | 2.7.6.1 | k141_37_55 | -
ATPPRT: ATP phosphoribosyltransferase | ATP + 5-Phospho-alpha-D-ribose 1-diphosphate -> Diphosphate + 1-(5-Phosphoribosyl)-ATP | cytosol | 2.4.2.17 | k141_47_14 | -
PRATPP: Phosphoribosyl-ATP pyrophosphatase | H2O + 1-(5-Phosphoribosyl)-ATP -> H+ + Diphosphate + 1-(5-Phosphoribosyl)-AMP | cytosol | 3.6.1.31 | k141_47_15 or k141_95_123 or k141_99_23 | -
PRAMPC: Phosphoribosyl-AMP cyclohydrolase | H2O + 1-(5-Phosphoribosyl)-AMP -> 1-(5-Phosphoribosyl)-5-[(5-phosphoribosylamino)methylideneamino]imidazole-4-carboxamide | cytosol | 3.5.4.19 | k141_47_15 or k141_99_23 | -
PRMICI: 1-(5-phosphoribosyl)-5-[(5-phosphoribosylamino)methylideneamino)imidazole-4-carboxamide isomerase | 1-(5-Phosphoribosyl)-5-[(5-phosphoribosylamino)methylideneamino]imidazole-4-carboxamide <-> 5-[(5-phospho-1-deoxyribulos-1-ylamino)methylideneamino]-1-(5-phosphoribosyl)imidazole-4-carboxamide | cytosol | 5.3.1.16 | k141_99_25 | -
IG3PS: Imidazole-glycerol-3-phosphate synthase | L-Glutamine + 5-[(5-phospho-1-deoxyribulos-1-ylamino)methylideneamino]-1-(5-phosphoribosyl)imidazole-4-carboxamide -> 5-Amino-1-(5-Phospho-D-ribosyl)imidazole-4-carboxamide + D-erythro-1-(Imidazol-4-yl)glycerol 3-phosphate + L-Glutamate + H+ | cytosol | 2.4.2.-, 4.1.3.- | k141_99_24 or k141_99_26 or (k141_99_24 and k141_99_26) | -
IGPDH: Imidazoleglycerol-phosphate dehydratase | D-erythro-1-(Imidazol-4-yl)glycerol 3-phosphate -> H2O + 3-(Imidazol-4-yl)-2-oxopropyl phosphate | cytosol | 4.2.1.19 | k141_47_17 | -